AGORA2 Leuconostoc lactis KACC 91922, a genome-scale metabolic model of Leuconostoc lactis KACC 91922: subsystems with one or two reactions
Reactions are grouped by the subsystem they have in other AGORA2 strains.

Benzoate degradation
1. 4-oxalocrotonate tautomerase (2HMCOXT), EC 5.3.2.6
   2-Hydroxymuconate <-> 4-Oxalocrotonate  (cytoplasm)
   Genes: g.241841.CDS.871

Methane metabolism
1. 6-phospho-3-hexuloisomerase (6P3HXI), EC 5.3.1.27
   D-arabino-6-Phospho-hex-3-ulose <-> D-Fructose 6-phosphate  (cytoplasm)
   Genes: g.241841.CDS.1031

Beta-alanine metabolism
1. Aminobutyraldehyde Dehydrogenase (ABUTD), EC 1.2.1.-, 1.2.1.19, 1.2.1.3
   4-Aminobutanal + H2O + NAD+ -> 4-Aminobutanoate + 2 H+ + NADH  (cytoplasm)
   Genes: g.241841.CDS.1407

Fatty acid oxidation
1. Acetyl Coenzyme A Acp Transacylase (ACOATA), EC 2.3.1.38
   acyl carrier protein + Acetyl-CoA <-> Acetyl-ACP + CoA  (cytoplasm)
   Genes: g.241841.CDS.1616 and (g.241841.CDS.1136 or g.241841.CDS.1549)
2. Malonyl Coenzyme A-Acp Transacylase (MCOATA), EC 2.3.1.85
   acyl carrier protein + Malonyl-CoA <-> CoA + Malonyl-[acyl-carrier protein]  (cytoplasm)
   Genes: g.241841.CDS.1405

Biotin metabolism
1. biotin-carboxyl-carrier-protein:carbon-dioxide ligase (ADP-forming) (BTNCLi)
   Holocarboxylase (biotin covalent bound to Lys residue of apoC) + ATP + Bicarbonate -> ADP + Carboxybiotin-carboxyl-carrier protein + H+ + phosphate  (cytoplasm)
   Genes: g.241841.CDS.1190 and unknown gene and (g.241841.CDS.946 or g.241841.CDS.1103) and g.241841.CDS.1055

Aminobenzoate degradation
1. Acylamide aminohydrolase (BZAMAH), EC 3.5.1.4
   Benzamide + H2O -> benzoate + Ammonium  (cytoplasm)
   Genes: g.241841.CDS.1306

Nucleotide sugar metabolism
1. Glucose-1-Phosphate Thymidylyltransferase (G1PTT), EC 2.7.7.24
   dTTP + D-Glucose 1-phosphate + H+ -> dTDP-glucose(2-) + Diphosphate  (cytoplasm)
   Genes: g.241841.CDS.1105 or g.241841.CDS.509
2. DTDPglucose 4, 6-Dehydratase (TDPGDH), EC 4.2.1.46
   dTDP-glucose(2-) -> dTDP-4-dehydro-6-deoxy-alpha-D-glucose(2-) + H2O  (cytoplasm)
   Genes: g.241841.CDS.1039 or g.241841.CDS.641

Ascorbate and aldarate metabolism
1. galactarate dehydratase (GALCTD), EC 4.2.1.42
   D-Galactarate -> 5-Dehydro-4-deoxy-D-glucarate + H2O  (cytoplasm)
   Genes: g.241841.CDS.1039 or g.241841.CDS.641

Lipopolysaccharide biosynthesis
1. Glucosyltransferase IV, reversible (GLCTR4r), EC 2.4.1.-
   phosphate + Sucrose <-> D-Fructose + D-Glucose 1-phosphate  (cytoplasm)
   Genes: g.241841.CDS.708
2. 3-deoxy-manno-octulosonate cytidylyltransferase (KDOCT2), EC 2.7.7.38
   CTP + 3-Deoxy-D-manno-2-octulosonate -> CMP-3-deoxy-D-manno-octulosonate + Diphosphate  (cytoplasm)
   Genes: g.241841.CDS.622

tRNA Charging
1. Glutamyl-tRNA synthetase (GLUTRS), EC 6.1.1.17
   ATP + L-glutamate + tRNA (Glu) -> AMP + L-Glutamyl-tRNA(Glu) + Diphosphate  (cytoplasm)
   Genes: g.241841.CDS.1439

Tetrahydrobiopterin metabolism
1. GTP Cyclohydrolase I (GTPCI), EC 3.5.4.16
   GTP + H2O -> 7,8-dihydroneopterin 3-triphosphate(4-) + Formate + H+  (cytoplasm)
   Genes: g.241841.CDS.1346 or g.241841.CDS.992

Miscellaneous
1. Carboxylic Acid Dissociation (H2CO3D), EC 4.2.1.1
   CO2 + H2O <-> H+ + Bicarbonate  (cytoplasm)
   Genes: g.241841.CDS.1322
2. NADH peroxidase (H2O2D)
   Hydrogen peroxide + H+ + NADH <-> 2 H2O + NAD+  (cytoplasm)
   Genes: g.241841.CDS.649 or g.241841.CDS.649

Unassigned
1. Oxaloacetate Decarboxylase (OAADC), EC 1.1.1.38, 1.1.1.40, 4.1.1.-, 4.1.1.3
   H+ + Oxaloacetate -> CO2 + Pyruvate  (cytoplasm)
   Genes: g.241841.CDS.562

Oxidative phosphorylation
1. Inorganic Diphosphatase (PPA), EC 3.6.1.1
   H2O + Diphosphate -> H+ + 2 phosphate  (cytoplasm)
   Genes: g.241841.CDS.1478

Tryptophan metabolism
1. phosphoribosylanthranilate isomerase (PRAI), EC 5.3.1.24
   N-(5-Phospho-D-ribosyl)anthranilate <-> 1-(2-Carboxyphenylamino)-1-deoxy-D-ribulose 5-phosphate  (cytoplasm)
   Genes: g.241841.CDS.684

Vitamin A metabolism
1. Retinol Dehydrogenase (All-Trans) (RDH1), EC 1.1.1.1, 1.1.1.105
   NAD+ + All-trans-Retinol <-> H+ + NADH + All-trans-Retinal  (cytoplasm)
   Genes: g.241841.CDS.1472 or g.241841.CDS.1591

Lipoate metabolism
1. RE1944 (RE1944C), EC 2.3.1.65
   ATP + Lipoate <-> lipoyl-AMP(1-) + Diphosphate  (cytoplasm)
   Genes: g.241841.CDS.141 or g.241841.CDS.40

Carbon fixation in photosynthetic organisms
1. Sedoheptulose 1,7-bisphosphate 1-phosphohydrolase (S17BPH)
   H2O + Sedoheptulose 1,7-bisphosphate -> phosphate + Sedoheptulose 7-phosphate  (cytoplasm)
   Genes: g.241841.CDS.1005

ROS detoxification
1. hydrogen peroxide reductase (thioredoxin) (THIORDXi), EC 1.11.1.7
   Hydrogen peroxide + Reduced thioredoxin -> 2 H2O + Oxidized thioredoxin  (cytoplasm)
   Genes: g.241841.CDS.103 or g.241841.CDS.1276

Others
1. Peptide-methionine thioredoxin-disulfide S-oxidoreductase (TRDOXOX)
   H2O + Peptide-L-methionine + Oxidized thioredoxin <-> Peptide-L-methionine (R)-S-oxide + Reduced thioredoxin  (cytoplasm)
   Genes: g.241841.CDS.565

Sulfur metabolism
1. Thioredoxin reductase (EC 1.8.1.9) (TRDRr)
   H+ + NADPH + Oxidized thioredoxin <-> NADP+ + Reduced thioredoxin  (cytoplasm)
   Genes: g.241841.CDS.1208 or g.241841.CDS.1112 or g.241841.CDS.962

CoA catabolism
1. ATP:Pantothenate 4-Phosphotransferase (r0679), EC 2.7.1.33
   N-[(R)-pantothenoyl]-L-cysteinate + ATP <-> N-((R)-4-Phosphopantothenoyl)-L-cysteine + ADP + H+  (cytoplasm)
   Genes: g.241841.CDS.1563

Bile acid synthesis
1. Alcohol Dehydrogenase Bile Acid Biosynthesis (r0739)
   NAD+ + 5beta-cholestane-3alpha,7alpha,26-triol <-> H+ + NADH + 3alpha,7alpha-dihydroxy-5beta-cholestan-26-al  (cytoplasm)
   Genes: g.241841.CDS.1472 or g.241841.CDS.1591